Pathway: Glyoxylate and dicarboxylate metabolism - Helicobacter pylori B8
KEGG pathway hpl00630
Organism: Helicobacter pylori B8 (Prokaryotes > Bacteria > Campylobacterota > Helicobacter)
The steps and any description are KEGG's general ones. This genome's genes are matched to them by orthology.
Class: Metabolism > Carbohydrate metabolism

[Reactions]
* Acetyl-CoA => Acetoacetyl-CoA. 2 Acetyl-CoA <=> CoA + Acetoacetyl-CoA (R00238, EC 2.3.1.9). Catalysed by acetyl-CoA C-acetyltransferase: atoB (HPB8_890).
* Glycolate + Oxygen <=> Glyoxylate + Hydrogen peroxide (R00475, EC 1.1.3.15). Catalysed by glycolate dehydrogenase FAD-linked subunit: glcD1 (HPB8_693).
* Hydrogen peroxide => Oxygen. 2 Hydrogen peroxide <=> Oxygen + 2 H2O (R00009, EC 1.11.1.6). Catalysed by catalase: srpA (HPB8_1096), katA (HPB8_1087).
* Glycine => L-Serine. 5,10-Methylenetetrahydrofolate + Glycine + H2O <=> Tetrahydrofolate + L-Serine (R00945, EC 2.1.2.1). Catalysed by glycine hydroxymethyltransferase: glyA (HPB8_1383).
* Acetyl-CoA + Oxaloacetate <=> Citrate. Citrate + CoA <=> Acetyl-CoA + H2O + Oxaloacetate (R00351, EC 2.3.3.1). Catalysed by citrate synthase: gltA (HPB8_1598).
* Citrate <=> cis-Aconitate. Citrate <=> cis-Aconitate + H2O (R01325, EC 4.2.1.3). Catalysed by aconitate hydratase 2 / 2-methylisocitrate dehydratase: acnB (HPB8_988).
* cis-Aconitate <=> Isocitrate. Isocitrate <=> cis-Aconitate + H2O (R01900, EC 4.2.1.3). Catalysed by aconitate hydratase 2 / 2-methylisocitrate dehydratase: acnB.
* Glycolate => Glyoxylate. Glycolate + Acceptor <=> Glyoxylate + Reduced acceptor (R00476, EC 1.1.99.14). Catalysed by glycolate dehydrogenase FAD-linked subunit: glcD1.
* L-Glutamate => L-Glutamine. ATP + L-Glutamate + Ammonia <=> ADP + Orthophosphate + L-Glutamine (R00253, EC 6.3.1.2). Catalysed by glutamine synthetase: glnA (HPB8_728).
* Acetate => Acetyl-CoA. ATP + Acetate + CoA <=> AMP + Diphosphate + Acetyl-CoA (R00235, EC 6.2.1.1). Catalysed by acetyl-CoA synthetase: acsA (HPB8_1163).
* 4-Hydroxy-2-oxoglutarate <=> Pyruvate + Glyoxylate (R00470, EC 4.1.3.42). Catalysed by 2-dehydro-3-deoxyphosphogluconate aldolase / (4S)-4-hydroxy-2-oxoglutarate aldolase: eda (HPB8_405).
* N-Formylderivatives => Formate. Formamide + H2O <=> Formate + Ammonia (R00524, EC 3.5.1.49). Catalysed by formamidase: aimE1 (HPB8_246).
* N-Formylderivatives => Formate. 10-Formyltetrahydrofolate + H2O <=> Formate + Tetrahydrofolate (R00944, EC 3.5.1.10). Catalysed by formyltetrahydrofolate deformylase: purU (HPB8_107).

[Compounds on the reference map, across all species]
Oxygen; CO2; Ammonia; Pyruvate; Acetyl-CoA; L-Glutamate; 2-Oxoglutarate; Hydrogen peroxide; Acetate; Oxaloacetate; Glycine; Succinate; Glyoxylate; Formate; L-Glutamine; L-Serine; Succinyl-CoA; Propanoyl-CoA; Glycerone phosphate; Butanoyl-CoA; (S)-Malate; Citrate; Glycolate; Hydroxypyruvate; 3-Phospho-D-glycerate; Oxalate; D-Glycerate; Glycolaldehyde; Isocitrate; Oxalyl-CoA; Acetoacetyl-CoA; cis-Aconitate; meso-Tartaric acid; 2-Phospho-D-glycerate; (S)-Methylmalonyl-CoA; Formyl-CoA; Crotonoyl-CoA; Pentanoyl-CoA; (R,R)-Tartaric acid; Dihydroxyfumarate; 2-Phosphoglycolate; 4-Hydroxy-2-oxoglutarate; 2-Hydroxy-3-oxopropanoate; D-Ribulose 1,5-bisphosphate; (R)-Methylmalonyl-CoA; Ethylene glycol; Mesaconate; 3-Ethylmalate; 3-Oxalomalate; 3-Propylmalate; Formyl phosphate; 2-Hydroxy-3-oxoadipate; 2-Hydroxy-3-oxosuccinate; trans-2,3-Epoxysuccinate; (R)-3-Hydroxybutanoyl-CoA; L-threo-3-Methylaspartate; L-Malyl-CoA; L-erythro-3-Methylmalyl-CoA; 2-Methylfumaryl-CoA; N-Formylderivatives; (2S)-Ethylmalonyl-CoA; (2S)-Methylsuccinyl-CoA; (2R)-Ethylmalonyl-CoA; D-Ribulose 1-phosphate

[Related pathways]
* Glycolysis / Gluconeogenesis; Citrate cycle (TCA cycle); Pentose phosphate pathway; Fatty acid degradation; Purine metabolism; Alanine, aspartate and glutamate metabolism; Glycine, serine and threonine metabolism; Pyruvate metabolism; Carbon fixation by Calvin cycle; Vitamin B6 metabolism; Nitrogen metabolism
